Gut microbiome atlas model msp_0305: Inositol phosphate metabolism
Organism: Roseburia sp. CAG:303 (metagenomic species pangenome msp_0305)
3 reactions.
The model file names no subsystems; reactions are grouped by the subsystem or pathway that their identifiers have in BiGG, VMH, KEGG or MetaCyc, so a group may be only a fragment of its pathway.

1. myo-Inositol 1-phosphate phosphahydrolase (rxn00881), EC 3.1.3.25
   H2O + Inositol 1-phosphate => Phosphate + H+ + L-Inositol  (cytosol)

2. myo-Inositol 4-phosphate phosphahydrolase (rxn00882), EC 3.1.3.25
   H2O + Inositol 4-phosphate => Phosphate + H+ + L-Inositol  (cytosol)

3. 2,4,6/3,5-Pentahydroxycyclohexanone hydro-lyase (rxn02007), EC 4.2.1.44
   2-Inosose => H2O + DKDI  (cytosol)